AGORA2 Escherichia coli KTE26: Starch and sucrose metabolism
Organism: Escherichia coli KTE26
24 reactions and 32 genes.

- cellobiose + Water → 2 D-glucose in the cytosol. 1,4-beta-D-Glucan glucohydrolase (EC 3.2.1.21), encoded by WP_000871518.1.
- Water + alpha-Methyl-D-glucoside ⇌ D-glucose + methanol in the cytosol. beta-glucosidase (methyl-alpha-D-glucoside) (EC 3.2.1.21), encoded by WP_000871518.1.
- Water + beta-Methylglucoside ⇌ D-glucose + methanol in the cytosol. beta-glucosidase (EC 3.2.1.21), encoded by WP_000871518.1.
- 2 Sucrose ⇌ 1F-beta-D-Fructosylsucrose + D-glucose in the cytosol. Sucrose:sucrose 1F-beta-D-fructosyltransferase, encoded by WEK_RS17660 or WP_001305916.1.
- ATP + cellobiose → 6-Phospho-beta-D-glucosyl-(1,4)-D-glucose + ADP + proton in the cytosol. beta-glucoside kinase, cellobiose kinase, encoded by WEK_RS16890 or WP_001116587.1.
- ADP alpha-D-glucoside(2-) → ADP + Glycogen + proton in the cytosol. glycogen synthase (ADPGlc) (EC 2.4.1.21), encoded by WEK_RS04540.
- Glycogen + hydrogenphosphate → D-Glucose 1-phosphate in the cytosol. glycogen phosphorylase, encoded by (WP_000081886.1 or WEK_RS04625) or (WEK_RS04545 or WP_000993442.1).
- 3-Phospho-D-glyceroyl phosphate + D-Glucose 1-phosphate ⇌ 3-Phospho-D-glycerate + Alpha-D-Glucose 1,6-bisphosphate in the cytosol. 3 phospho D glyceroyl phosphate alpha D glucose 1 phosphate 6 phosphotransferase, encoded by WEK_RS01925.
- maltopentaose + hydrogenphosphate ⇌ D-Glucose 1-phosphate + Maltotetraose in the cytosol. Maltodextrin phosphorylase (maltopentaose) (EC 2.4.1.1), encoded by WP_000081886.1 or WEK_RS04625.
- Maltohexaose + hydrogenphosphate ⇌ D-Glucose 1-phosphate + maltopentaose in the cytosol. Maltodextrin phosphorylase (maltohexaose) (EC 2.4.1.1), encoded by WEK_RS04625 or WP_000081886.1.
- maltoheptaose + hydrogenphosphate ⇌ D-Glucose 1-phosphate + Maltohexaose in the cytosol. Maltodextrin phosphorylase (maltoheptaose) (EC 2.4.1.1), encoded by WP_000081886.1 or WEK_RS04625.
- Maltose + Maltohexaose → D-glucose + maltoheptaose in the cytosol. Amylomaltase (maltohexaose) (EC 2.4.1.25), encoded by WEK_RS04630.
- Maltose + maltopentaose → D-glucose + Maltohexaose in the cytosol. Amylomaltase (maltopentaose) (EC 2.4.1.25), encoded by WEK_RS04630.
- Maltose + Maltotetraose → D-glucose + maltopentaose in the cytosol. Amylomaltase (maltotetraose) (EC 2.4.1.25), encoded by WEK_RS04630.
- Water + Maltose 6-phosphate → D-Glucose 6-phosphate + D-glucose in the cytosol. maltose-6-phosphate hydrolase (EC 3.2.1.122), encoded by WEK_RS03010.
- D-Glucose 6-phosphate + UDPglucose → proton + alpha,alpha-Trehalose 6-phosphate + UDP in the cytosol. alpha,alpha-trehalose-phosphate synthase (UDP-forming) (EC 2.4.1.15), encoded by WEK_RS12615.
- Water + alpha,alpha-Trehalose 6-phosphate → D-Glucose 6-phosphate + D-glucose in the cytosol. trehalose-6-phosphate hydrolase (EC 3.2.1.93), encoded by WEK_RS00360.
- Water + alpha,alpha-Trehalose 6-phosphate → hydrogenphosphate + Trehalose in the cytosol. trehalose-phosphatase (EC 3.1.3.12), encoded by WEK_RS12610.
- Trehalose ⇌ Maltose in the cytosol. maltose trehalose isomerase (EC 5.4.99.16), encoded by WEK_RS07465 or WP_000073260.1.
- Maltose + maltotriose → D-glucose + Maltotetraose in the cytosol. Amylomaltase (maltotriose) (EC 2.4.1.25), encoded by WEK_RS04630.
- Water + Maltose → 2 D-glucose in the cytosol. Alpha-Glucosidase (EC 3.2.1.20), encoded by (WP_000695439.1 or WP_000380857.1 or WP_000854251.1 or WEK_RS18250) or WEK_RS20705.
- Acetyl-CoA + Maltose ⇌ Acetyl-maltose + Coenzyme A in the cytosol. maltose O-acetyltransferase (EC 2.3.1.79), encoded by WEK_RS20425 or WP_000102559.1.
- Water + Trehalose → 2 D-glucose in the cytosol. Alpha, Alpha-Trehalase (EC 3.2.1.28), encoded by (WEK_RS15935 or WP_000934216.1 or WP_000841738.1) or WEK_RS03925 or (WEK_RS14000 or WP_000945937.1).
- Water + UDPglucose → D-Glucose 1-phosphate + 2 proton + UMP in the cytosol. UDPglucose Pyrophosphohydrolase (EC 3.6.1.45, 3.6.1.8, 3.6.1.9), encoded by WEK_RS20320.

Genes: WEK_RS04630, WP_000871518.1, WEK_RS16890, WP_001116587.1, WEK_RS01925, WP_000081886.1, WEK_RS04625, WEK_RS04545, WP_000993442.1, WEK_RS04540, WP_000695439.1, WP_000380857.1, WP_000854251.1, WEK_RS18250, WEK_RS20705, WEK_RS03010, WEK_RS20425, WP_000102559.1, WEK_RS07465, WP_000073260.1, WEK_RS17660, WP_001305916.1, WEK_RS00360, WEK_RS12610, WEK_RS12615, WEK_RS15935, WP_000934216.1, WP_000841738.1, WEK_RS03925, WEK_RS14000, WP_000945937.1, WEK_RS20320